Transport in Lactiplantibacillus plantarum
Subsystem of Lactobacillus plantarum strain Nizo2830 (Tjmoutinho/Lactobacillus), a genome-scale metabolic model of Lactiplantibacillus plantarum. It holds 110 reactions and 123 genes.
The model file names no subsystems; reactions are grouped by the subsystem or pathway that their identifiers have in BiGG, VMH, KEGG or MetaCyc, so a group may be only a fragment of its pathway.

- 2 H+ [cytosol] + H2 [cytosol] + Ubiquinone-8 [cytosol] -> 2 H+ [extracellular] + Ubiquinol-8 [cytosol]. hydrogenase (ubiquinone-8: 2 protons) (EC 1.18.99.1), encoded by 1590_._213_._peg_._1592.
- H2O [cytosol] + ATP [cytosol] + L-methionine R-oxide [extracellular] -> ADP [cytosol] + Phosphate [cytosol] + H+ [cytosol] + L-methionine R-oxide [cytosol]. L-methionine R-oxide transport via ABC system, encoded by (1590_._213_._peg_._1215 or 1590_._213_._peg_._2883 or 1590_._213_._peg_._363) and (1590_._213_._peg_._1216 or 1590_._213_._peg_._2881 or 1590_._213_._peg_._364).
- H2O [cytosol] + ATP [cytosol] + Pb [cytosol] -> ADP [cytosol] + Phosphate [cytosol] + H+ [cytosol] + Pb [extracellular]. Lead (Pb+2) ABC transporter, encoded by 1590_._213_._peg_._1783 or 1590_._213_._peg_._1811 or 1590_._213_._peg_._2535.
- Glycine [extracellular] + H+ [extracellular] <-> Glycine [cytosol] + H+ [cytosol]. glycine transport in/out via proton symport (EC 2.A.3.1.-), encoded by 1590_._213_._peg_._1310 or 1590_._213_._peg_._1791 or 1590_._213_._peg_._427.
- H2O [cytosol] + ATP [cytosol] + L-alanylglycine [extracellular] -> ADP [cytosol] + Phosphate [cytosol] + H+ [cytosol] + L-alanylglycine [cytosol]. oligopeptide-transporting ATPase (EC 3.6.3.23, 3.A.1.5.-), encoded by 1590_._213_._peg_._1746 or 1590_._213_._peg_._1744 or 1590_._213_._peg_._1745 or (1590_._213_._peg_._1742 or 1590_._213_._peg_._2077 or 1590_._213_._peg_._2105 or 1590_._213_._peg_._2189 or 1590_._213_._peg_._2281 or 1590_._213_._peg_._2282 or 1590_._213_._peg_._650).
- H2O [cytosol] + ATP [cytosol] + ala-L-Thr-L [extracellular] -> ADP [cytosol] + Phosphate [cytosol] + H+ [cytosol] + ala-L-Thr-L [cytosol]. Dipeptide transport via ABC system (ala-thr) (EC 3.A.1.5.-), encoded by 1590_._213_._peg_._1746 or 1590_._213_._peg_._1744 or 1590_._213_._peg_._1745 or (1590_._213_._peg_._1742 or 1590_._213_._peg_._2077 or 1590_._213_._peg_._2105 or 1590_._213_._peg_._2189 or 1590_._213_._peg_._2281 or 1590_._213_._peg_._2282 or 1590_._213_._peg_._650).
- H2O [cytosol] + ATP [cytosol] + ala-L-glu-L [extracellular] -> ADP [cytosol] + Phosphate [cytosol] + H+ [cytosol] + ala-L-glu-L [cytosol]. Dipeptide transport via ABC system (ala-glu) (EC 3.A.1.5.-), encoded by 1590_._213_._peg_._1746 or 1590_._213_._peg_._1744 or 1590_._213_._peg_._1745 or (1590_._213_._peg_._1742 or 1590_._213_._peg_._2077 or 1590_._213_._peg_._2105 or 1590_._213_._peg_._2189 or 1590_._213_._peg_._2281 or 1590_._213_._peg_._2282 or 1590_._213_._peg_._650).
- Phosphoenolpyruvate [cytosol] + Salicin [extracellular] <-> Pyruvate [cytosol] + Salicin-6P [cytosol]. salicin transport via PEP:Pyr PTS, encoded by (1590_._213_._peg_._1395 or 1590_._213_._peg_._1413 or 1590_._213_._peg_._1929 or 1590_._213_._peg_._1942) and (1590_._213_._peg_._1395 or 1590_._213_._peg_._1413 or 1590_._213_._peg_._1929 or 1590_._213_._peg_._1942 or 1590_._213_._peg_._56 or 1590_._213_._peg_._594) and (1590_._213_._peg_._1395 or 1590_._213_._peg_._1413 or 1590_._213_._peg_._1929 or 1590_._213_._peg_._1942 or 1590_._213_._peg_._594) and 1590_._213_._peg_._1753.
- Phosphoenolpyruvate [cytosol] + GLUM [extracellular] <-> Pyruvate [cytosol] + D-Glucosamine phosphate [cytosol]. D-glucosamine transport via PEP:Pyr PTS, encoded by 1590_._213_._peg_._1753.
- Phosphoenolpyruvate [cytosol] + D-Fructose [extracellular] <-> Pyruvate [cytosol] + D-fructose-1-phosphate [cytosol]. D-fructose transport via PEP:Pyr PTS, encoded by (1590_._213_._peg_._1933 or 1590_._213_._peg_._2734) and (1590_._213_._peg_._1933 or 1590_._213_._peg_._2734) and 1590_._213_._peg_._1753 and 1590_._213_._peg_._2734.
- Phosphoenolpyruvate [cytosol] + D-Mannitol [extracellular] <-> Pyruvate [cytosol] + D-mannitol-1-phosphate [cytosol]. mannitol transport via PEP:Pyr PTS, encoded by 1590_._213_._peg_._1753 and 1590_._213_._peg_._2310 and 1590_._213_._peg_._2310 and 1590_._213_._peg_._2312.
- Phosphoenolpyruvate [cytosol] + Maltose [extracellular] <-> Pyruvate [cytosol] + maltose-6-phosphate [cytosol]. maltose transport via PEP:Pyr PTS, encoded by 1590_._213_._peg_._1753.
- Phosphoenolpyruvate [cytosol] + Sucrose [extracellular] <-> Pyruvate [cytosol] + 6-Phosphosucrose [cytosol]. sucrose transport via PEP:Pyr PTS, encoded by (1590_._213_._peg_._2270 or 1590_._213_._peg_._584) and (1590_._213_._peg_._2270 or 1590_._213_._peg_._584) and 1590_._213_._peg_._1753.
- Phosphoenolpyruvate [cytosol] + Dulcose [extracellular] <-> Pyruvate [cytosol] + Galactitol 1-phosphate [cytosol]. Galactitol transport via PEP:Pyr PTS, encoded by (1590_._213_._peg_._1959 or 1590_._213_._peg_._2009) and 1590_._213_._peg_._1753 and 1590_._213_._peg_._1960.
- Phosphoenolpyruvate [cytosol] + N-Acetyl-D-glucosamine [extracellular] <-> Pyruvate [cytosol] + N-Acetyl-D-glucosamine 6-phosphate [cytosol]. N-Acetyl-D-glucosamine transport via PEP:Pyr PTS, encoded by (1590_._213_._peg_._1131 or 1590_._213_._peg_._2474) and (1590_._213_._peg_._1131 or 1590_._213_._peg_._2474) and 1590_._213_._peg_._1753.
- Phosphoenolpyruvate [cytosol] + Ursin [extracellular] <-> Pyruvate [cytosol] + Arbutin-6P [cytosol]. arbutin transport via PEP:Pyr PTS, encoded by (1590_._213_._peg_._1395 or 1590_._213_._peg_._1413 or 1590_._213_._peg_._1929 or 1590_._213_._peg_._1942) and (1590_._213_._peg_._1395 or 1590_._213_._peg_._1413 or 1590_._213_._peg_._1929 or 1590_._213_._peg_._1942 or 1590_._213_._peg_._56 or 1590_._213_._peg_._594) and (1590_._213_._peg_._1395 or 1590_._213_._peg_._1413 or 1590_._213_._peg_._1929 or 1590_._213_._peg_._1942 or 1590_._213_._peg_._594) and 1590_._213_._peg_._1753.
- Phosphoenolpyruvate [cytosol] + Sorbitol [extracellular] <-> Pyruvate [cytosol] + Sorbitol 6-phosphate [cytosol]. D-sorbitol transport via PEP:Pyr PTS, encoded by 1590_._213_._peg_._1753 and 1590_._213_._peg_._2048 and 1590_._213_._peg_._2050.
- Phosphoenolpyruvate [cytosol] + D-Mannose [extracellular] <-> Pyruvate [cytosol] + D-mannose-6-phosphate [cytosol]. D-mannose transport via PEP:Pyr PTS, encoded by 1590_._213_._peg_._3118 or ((1590_._213_._peg_._3116 or 1590_._213_._peg_._3121 or 1590_._213_._peg_._3122) and (1590_._213_._peg_._3116 or 1590_._213_._peg_._3121 or 1590_._213_._peg_._3122) and 1590_._213_._peg_._1753 and 1590_._213_._peg_._3117).
- D-Glucose [extracellular] + Phosphoenolpyruvate [cytosol] <-> Pyruvate [cytosol] + D-glucose-6-phosphate [cytosol]. D-glucose transport via PEP:Pyr PTS, encoded by 1590_._213_._peg_._1753.
- Phosphoenolpyruvate [cytosol] + TRHL [extracellular] <-> Pyruvate [cytosol] + Trehalose 6-phosphate [cytosol]. trehalose transport via PEP:Pyr PTS, encoded by (1590_._213_._peg_._2331 or 1590_._213_._peg_._2332 or 1590_._213_._peg_._608) and (1590_._213_._peg_._2331 or 1590_._213_._peg_._2332 or 1590_._213_._peg_._608) and 1590_._213_._peg_._1753.
- Phosphoenolpyruvate [cytosol] + CELB [extracellular] <-> Pyruvate [cytosol] + cellobiose 6-phoshate [cytosol]. cellobiose transport via PEP:Pyr PTS, encoded by ((1590_._213_._peg_._1615 or 1590_._213_._peg_._1924 or 1590_._213_._peg_._2348 or 1590_._213_._peg_._2509 or 1590_._213_._peg_._2951 or 1590_._213_._peg_._2954 or 1590_._213_._peg_._57 or 1590_._213_._peg_._873) and (1590_._213_._peg_._55 or 1590_._213_._peg_._926)) or (1590_._213_._peg_._2508 or 1590_._213_._peg_._56 or 1590_._213_._peg_._925).
- H2O [cytosol] + ATP [cytosol] + Cd2+ [cytosol] -> ADP [cytosol] + Phosphate [cytosol] + H+ [cytosol] + Cd2+ [extracellular]. Cadmium-translocating P-type ATPase (EC 3.6.3.3, 3.6.3.46, 3.A.3.-.-), encoded by 1590_._213_._peg_._1783 or 1590_._213_._peg_._1811 or 1590_._213_._peg_._2535.
- H2O [cytosol] + ATP [cytosol] + Glycerol-3-phosphate [extracellular] -> ADP [cytosol] + Phosphate [cytosol] + H+ [cytosol] + Glycerol-3-phosphate [cytosol]. ATP phosphohydrolase (glycerol-3-phosphate-importing) (EC 3.6.3.20, 7.6.2.j), encoded by 1590_._213_._peg_._4 or 1590_._213_._peg_._3.
- H2O [cytosol] -> H2O [extracellular]. H2Ot5, no gene assigned.
- L-Glutamate [extracellular] + Na+ [extracellular] <-> L-Glutamate [cytosol] + Na+ [cytosol]. Na+/glutamate symport, encoded by 1590_._213_._peg_._834.
- H+ [extracellular] + L-Arabinose [extracellular] <-> H+ [cytosol] + L-Arabinose [cytosol]. L-arabinose transport via proton symport, encoded by 1590_._213_._peg_._1969.
- H2O [cytosol] + ATP [cytosol] + Cys-Gly [extracellular] -> ADP [cytosol] + Phosphate [cytosol] + H+ [cytosol] + Cys-Gly [cytosol]. oligopeptide-transporting ATPase (EC 3.6.3.23, 3.A.1.5.-), encoded by 1590_._213_._peg_._1746 or 1590_._213_._peg_._1744 or 1590_._213_._peg_._1745 or (1590_._213_._peg_._1742 or 1590_._213_._peg_._2077 or 1590_._213_._peg_._2105 or 1590_._213_._peg_._2189 or 1590_._213_._peg_._2281 or 1590_._213_._peg_._2282 or 1590_._213_._peg_._650).
- H+ [extracellular] + GLCN [extracellular] <-> H+ [cytosol] + GLCN [cytosol]. D-gluconate transport via proton symport, reversible, encoded by 1590_._213_._peg_._1731.
- NH3 [extracellular] <-> NH3 [cytosol]. Ammonia transport via diffusion, encoded by 1590_._213_._peg_._2894.
- H2O [cytosol] + ATP [cytosol] + Fe2+ [extracellular] -> ADP [cytosol] + Phosphate [cytosol] + H+ [cytosol] + Fe2+ [cytosol]. iron (II) transport via ABC system, encoded by 1590_._213_._peg_._112.
- H2O [cytosol] + ATP [cytosol] + Gly-Met [extracellular] -> ADP [cytosol] + Phosphate [cytosol] + H+ [cytosol] + Gly-Met [cytosol]. oligopeptide-transporting ATPase (EC 3.6.3.23, 3.A.1.5.-), encoded by 1590_._213_._peg_._1746 or 1590_._213_._peg_._1744 or 1590_._213_._peg_._1745 or (1590_._213_._peg_._1742 or 1590_._213_._peg_._2077 or 1590_._213_._peg_._2105 or 1590_._213_._peg_._2189 or 1590_._213_._peg_._2281 or 1590_._213_._peg_._2282 or 1590_._213_._peg_._650).
- H2O [cytosol] + ATP [cytosol] + Phosphate [extracellular] <-> ADP [cytosol] + 2 Phosphate [cytosol] + H+ [cytosol]. phosphate-transporting ATPase (EC 3.6.3.27, 3.A.1.7.-, 7.3.2.1), encoded by (1590_._213_._peg_._681 or 1590_._213_._peg_._682) and (1590_._213_._peg_._685 or 1590_._213_._peg_._695) and 1590_._213_._peg_._683 and 1590_._213_._peg_._684.
- H2O [cytosol] + ATP [cytosol] + L-Methionine [extracellular] -> ADP [cytosol] + Phosphate [cytosol] + L-Methionine [cytosol] + H+ [cytosol]. nonpolar-amino-acid-transporting ATPase (EC 3.6.3.22), encoded by (1590_._213_._peg_._1215 or 1590_._213_._peg_._2883 or 1590_._213_._peg_._363) and (1590_._213_._peg_._1216 or 1590_._213_._peg_._2881 or 1590_._213_._peg_._364).
- 0.5 O2 [cytosol] + 2.5 H+ [cytosol] + Ubiquinol-8 [cytosol] -> H2O [cytosol] + 2.5 H+ [extracellular] + Ubiquinone-8 [cytosol]. cytochrome oxidase bo3 (ubiquinol-8: 2.5 protons), encoded by 1590_._213_._peg_._1592 and 1590_._213_._peg_._1593.
- H2O [cytosol] + ATP [cytosol] + Choline sulfate [extracellular] -> ADP [cytosol] + Phosphate [cytosol] + H+ [cytosol] + Choline sulfate [cytosol]. Choline ABC transport, encoded by 1590_._213_._peg_._240.
- H2O [cytosol] + ATP [cytosol] + Zn2+ [extracellular] -> ADP [cytosol] + Phosphate [cytosol] + Zn2+ [cytosol] + H+ [cytosol]. zinc transport via ABC system (EC 3.A.1.15.-, 7.2.2.s), encoded by 1590_._213_._peg_._2978.
- H2O [cytosol] + ATP [cytosol] + Choline [extracellular] -> ADP [cytosol] + Phosphate [cytosol] + H+ [cytosol] + Choline [cytosol]. choline transport via ABC system, encoded by 1590_._213_._peg_._240.
- H2O [cytosol] + ATP [cytosol] + ala-L-asp-L [extracellular] -> ADP [cytosol] + Phosphate [cytosol] + H+ [cytosol] + ala-L-asp-L [cytosol]. oligopeptide-transporting ATPase (EC 3.6.3.23, 3.A.1.5.-), encoded by 1590_._213_._peg_._1746 or 1590_._213_._peg_._1744 or 1590_._213_._peg_._1745 or (1590_._213_._peg_._1742 or 1590_._213_._peg_._2077 or 1590_._213_._peg_._2105 or 1590_._213_._peg_._2189 or 1590_._213_._peg_._2281 or 1590_._213_._peg_._2282 or 1590_._213_._peg_._650).
- H2O [cytosol] + ATP [cytosol] + Gly-Phe [extracellular] -> ADP [cytosol] + Phosphate [cytosol] + H+ [cytosol] + Gly-Phe [cytosol]. Gly-Phe ABC transporters (EC 3.A.1.5.-), encoded by 1590_._213_._peg_._1746 or 1590_._213_._peg_._1744 or 1590_._213_._peg_._1745 or (1590_._213_._peg_._1742 or 1590_._213_._peg_._2077 or 1590_._213_._peg_._2105 or 1590_._213_._peg_._2189 or 1590_._213_._peg_._2281 or 1590_._213_._peg_._2282 or 1590_._213_._peg_._650).
- H+ [extracellular] + D-Serine [extracellular] <-> H+ [cytosol] + D-Serine [cytosol]. D-serine transport via proton symport (EC 2.A.3.1.-), encoded by 1590_._213_._peg_._1310 or 1590_._213_._peg_._1791 or 1590_._213_._peg_._427.
- L-Serine [extracellular] + H+ [extracellular] <-> L-Serine [cytosol] + H+ [cytosol]. SERt2 (EC 2.A.42.-.-), encoded by (1590_._213_._peg_._1310 or 1590_._213_._peg_._1791 or 1590_._213_._peg_._427) or 1590_._213_._peg_._2993.
- H+ [extracellular] + Xylose [extracellular] <-> H+ [cytosol] + Xylose [cytosol]. D-xylose transport in via proton symport, encoded by 1590_._213_._peg_._1969 or (1590_._213_._peg_._1472 or 1590_._213_._peg_._2872).
- H2O [cytosol] + ATP [cytosol] + Ferrichrome [extracellular] -> ADP [cytosol] + Phosphate [cytosol] + H+ [cytosol] + Ferrichrome [cytosol]. ferrichrome transport via ABC system, encoded by 1590_._213_._peg_._2584.
- H2O [cytosol] + ATP [cytosol] + D-Methionine [extracellular] -> ADP [cytosol] + Phosphate [cytosol] + H+ [cytosol] + D-Methionine [cytosol]. D-methionine transport via ABC system (EC 7.4.2.j), encoded by (1590_._213_._peg_._1215 or 1590_._213_._peg_._2883 or 1590_._213_._peg_._363) and (1590_._213_._peg_._1216 or 1590_._213_._peg_._2881 or 1590_._213_._peg_._364).
- H2O [cytosol] + ATP [cytosol] + Butyro-betaine [extracellular] -> ADP [cytosol] + Phosphate [cytosol] + H+ [cytosol] + Butyro-betaine [cytosol]. Butyro-betaine ABC transport, encoded by 1590_._213_._peg_._2910 and 1590_._213_._peg_._2910 and 1590_._213_._peg_._2911.
- H2O [cytosol] + ATP [cytosol] + Gly-Cys [extracellular] -> ADP [cytosol] + Phosphate [cytosol] + H+ [cytosol] + Gly-Cys [cytosol]. Gly-Cys ABC transporters (EC 3.A.1.5.-), encoded by 1590_._213_._peg_._1746 or 1590_._213_._peg_._1744 or 1590_._213_._peg_._1745 or (1590_._213_._peg_._1742 or 1590_._213_._peg_._2077 or 1590_._213_._peg_._2105 or 1590_._213_._peg_._2189 or 1590_._213_._peg_._2281 or 1590_._213_._peg_._2282 or 1590_._213_._peg_._650).
- H+ [extracellular] + XAN [extracellular] <-> H+ [cytosol] + XAN [cytosol]. Xanthine ion-coupled transport (EC 2.A.40.-.-), encoded by 1590_._213_._peg_._989.
- H2O [cytosol] + ATP [cytosol] + Gly-Gln [extracellular] -> ADP [cytosol] + Phosphate [cytosol] + H+ [cytosol] + Gly-Gln [cytosol]. oligopeptide-transporting ATPase (EC 3.6.3.23, 3.A.1.5.-), encoded by 1590_._213_._peg_._1746 or 1590_._213_._peg_._1744 or 1590_._213_._peg_._1745 or (1590_._213_._peg_._1742 or 1590_._213_._peg_._2077 or 1590_._213_._peg_._2105 or 1590_._213_._peg_._2189 or 1590_._213_._peg_._2281 or 1590_._213_._peg_._2282 or 1590_._213_._peg_._650).
- H+ [extracellular] + Allantoin [extracellular] <-> H+ [cytosol] + Allantoin [cytosol]. allantoin transport in via proton symport, encoded by 1590_._213_._peg_._1819.
- H+ [extracellular] + Riboflavin [extracellular] <-> H+ [cytosol] + Riboflavin [cytosol]. riboflavin transport in via proton symport, encoded by 1590_._213_._peg_._491.
- H+ [extracellular] + D-Alanine [extracellular] <-> H+ [cytosol] + D-Alanine [cytosol]. D-alanine transport via proton symport (EC 2.A.3.1.-), encoded by (1590_._213_._peg_._1310 or 1590_._213_._peg_._1791 or 1590_._213_._peg_._427) or (1590_._213_._peg_._1310 or 1590_._213_._peg_._1791 or 1590_._213_._peg_._427).
- H+ [extracellular] + Galactose [extracellular] <-> H+ [cytosol] + Galactose [cytosol]. D-galactose transport in via proton symport, encoded by 1590_._213_._peg_._1969.
- H+ [extracellular] + Cytosine [extracellular] <-> H+ [cytosol] + Cytosine [cytosol]. cytosine transport in via proton symport, encoded by 1590_._213_._peg_._1819.
- L-Malate [extracellular] + Na+ [extracellular] <-> L-Malate [cytosol] + Na+ [cytosol]. Na+/malate symporter, encoded by 1590_._213_._peg_._1573 or 1590_._213_._peg_._2157.
- 2-Oxoglutarate [cytosol] + L-Malate [extracellular] <-> 2-Oxoglutarate [extracellular] + L-Malate [cytosol]. a-ketoglutarate/malate translocator, extracellular, encoded by 1590_._213_._peg_._1561.
- 2-Oxoglutarate [extracellular] + H+ [extracellular] <-> 2-Oxoglutarate [cytosol] + H+ [cytosol]. Transport of a-ketoglutarate, extracellular (EC 2.A.1.6.-), encoded by 1590_._213_._peg_._1573 or 1590_._213_._peg_._2157.
- H+ [extracellular] + L-Malate [extracellular] <-> H+ [cytosol] + L-Malate [cytosol]. Maltose permease MAL31 (EC 2.A.56.-.-), encoded by 1590_._213_._peg_._1573 or 1590_._213_._peg_._2157.
- H+ [extracellular] + Thiamin [extracellular] <-> H+ [cytosol] + Thiamin [cytosol]. Thiamine transporter, encoded by 1590_._213_._peg_._1819.
- H+ [extracellular] + L-Lactate [extracellular] <-> H+ [cytosol] + L-Lactate [cytosol]. L-lactate reversible transport via proton symport, encoded by 1590_._213_._peg_._430.
- L-Lysine [extracellular] + H+ [extracellular] <-> L-Lysine [cytosol] + H+ [cytosol]. L-lysine reversible transport via proton symport, encoded by 1590_._213_._peg_._1497.
- H2O [cytosol] + ATP [cytosol] + BET [extracellular] -> ADP [cytosol] + Phosphate [cytosol] + H+ [cytosol] + BET [cytosol]. Glycine betaine transport via ABC system (EC 3.A.1.12.-), encoded by (1590_._213_._peg_._2910 and 1590_._213_._peg_._2910 and 1590_._213_._peg_._2911) or 1590_._213_._peg_._2911.
- H2O [cytosol] + ATP [cytosol] + Gly-Tyr [extracellular] -> ADP [cytosol] + Phosphate [cytosol] + H+ [cytosol] + Gly-Tyr [cytosol]. Gly-Try ABC transporters (EC 3.A.1.5.-), encoded by 1590_._213_._peg_._1746 or 1590_._213_._peg_._1744 or 1590_._213_._peg_._1745 or (1590_._213_._peg_._1742 or 1590_._213_._peg_._2077 or 1590_._213_._peg_._2105 or 1590_._213_._peg_._2189 or 1590_._213_._peg_._2281 or 1590_._213_._peg_._2282 or 1590_._213_._peg_._650).
- H2O [cytosol] + ATP [cytosol] + fe3 [extracellular] -> ADP [cytosol] + Phosphate [cytosol] + H+ [cytosol] + fe3 [cytosol]. ATP phosphohydrolase (ferric-ion-transporting) (EC 3.6.3.30, 7.2.2.e), no gene assigned.
- H+ [cytosol] + Na+ [extracellular] <-> H+ [extracellular] + Na+ [cytosol]. Proton sodium antiport, encoded by (1590_._213_._peg_._1976 or 1590_._213_._peg_._2928 or 1590_._213_._peg_._720 or 1590_._213_._peg_._827) or (1590_._213_._peg_._1017 or 1590_._213_._peg_._1069 or 1590_._213_._peg_._1410 or 1590_._213_._peg_._885) or (1590_._213_._peg_._1017 or 1590_._213_._peg_._1069 or 1590_._213_._peg_._1410 or 1590_._213_._peg_._885).
- 2 H+ [cytosol] + Nitrate [cytosol] + Menaquinol 8 [cytosol] <-> H2O [cytosol] + 2 H+ [extracellular] + Nitrite [cytosol] + Menaquinone 8 [cytosol]. Nitrate reductase (Menaquinol-8), encoded by 1590_._213_._peg_._142 and 1590_._213_._peg_._143 and 1590_._213_._peg_._144 and 1590_._213_._peg_._145.
- Mn2+ [extracellular] + H+ [extracellular] -> Mn2+ [cytosol] + H+ [cytosol]. manganese transport in via proton symport (EC 2.A.55.-.-), encoded by 1590_._213_._peg_._2338 or 1590_._213_._peg_._2494 or 1590_._213_._peg_._770.
- Co2+ [cytosol] <-> Co2+ [extracellular]. cobalt transport in/out via permease (no H+), encoded by 1590_._213_._peg_._1337 or 1590_._213_._peg_._2825.
- 2 H+ [cytosol] + Nitrate [cytosol] + Ubiquinol-8 [cytosol] -> H2O [cytosol] + 2 H+ [extracellular] + Nitrite [cytosol] + Ubiquinone-8 [cytosol]. Nitrate reductase (Ubiquinol-8) (EC 1.7.99.4), encoded by 1590_._213_._peg_._142 and 1590_._213_._peg_._143 and 1590_._213_._peg_._144 and 1590_._213_._peg_._145.
- H2O [cytosol] + ATP [cytosol] + ARSENOBETAINE [extracellular] -> ADP [cytosol] + Phosphate [cytosol] + H+ [cytosol] + ARSENOBETAINE [cytosol]. arsenobetaine transport in via ABC system, encoded by 1590_._213_._peg_._2910 and 1590_._213_._peg_._2910 and 1590_._213_._peg_._2911.
- H2O [cytosol] + ATP [cytosol] + L-Methionine S-oxide [extracellular] -> ADP [cytosol] + Phosphate [cytosol] + H+ [cytosol] + L-Methionine S-oxide [cytosol]. L-methionine S-oxide transport via ABC system, encoded by (1590_._213_._peg_._1215 or 1590_._213_._peg_._2883 or 1590_._213_._peg_._363) and (1590_._213_._peg_._1216 or 1590_._213_._peg_._2881 or 1590_._213_._peg_._364).
- H2O [cytosol] + ATP [cytosol] + Hg2+ [cytosol] -> ADP [cytosol] + Phosphate [cytosol] + H+ [cytosol] + Hg2+ [extracellular]. Mercury (Hg+2) ABC transporter, encoded by 1590_._213_._peg_._1783 or 1590_._213_._peg_._1811 or 1590_._213_._peg_._2535.
- H2O [cytosol] + ATP [cytosol] + Ala-Leu [extracellular] -> ADP [cytosol] + Phosphate [cytosol] + H+ [cytosol] + Ala-Leu [cytosol]. oligopeptide-transporting ATPase (EC 3.6.3.23, 3.A.1.5.-), encoded by 1590_._213_._peg_._1746 or 1590_._213_._peg_._1744 or 1590_._213_._peg_._1745 or (1590_._213_._peg_._1742 or 1590_._213_._peg_._2077 or 1590_._213_._peg_._2105 or 1590_._213_._peg_._2189 or 1590_._213_._peg_._2281 or 1590_._213_._peg_._2282 or 1590_._213_._peg_._650).
- H2O [cytosol] + ATP [cytosol] + gly-asp-L [extracellular] -> ADP [cytosol] + Phosphate [cytosol] + H+ [cytosol] + gly-asp-L [cytosol]. oligopeptide-transporting ATPase (EC 3.6.3.23), encoded by 1590_._213_._peg_._1746 or 1590_._213_._peg_._1744 or 1590_._213_._peg_._1745 or (1590_._213_._peg_._1742 or 1590_._213_._peg_._2077 or 1590_._213_._peg_._2105 or 1590_._213_._peg_._2189 or 1590_._213_._peg_._2281 or 1590_._213_._peg_._2282 or 1590_._213_._peg_._650).
- 0.5 O2 [cytosol] + 2 H+ [cytosol] + Menaquinol 8 [cytosol] -> H2O [cytosol] + 2 H+ [extracellular] + Menaquinone 8 [cytosol]. cytochrome oxidase bd (menaquinol-8: 2 protons), encoded by 1590_._213_._peg_._1592 or 1590_._213_._peg_._1593.
- H2O [cytosol] + ATP [cytosol] + D-Ribose [extracellular] -> ADP [cytosol] + Phosphate [cytosol] + H+ [cytosol] + D-Ribose [cytosol]. monosaccharide-transporting ATPase (EC 3.6.3.17), encoded by 1590_._213_._peg_._2054.
- H+ [extracellular] + HYXN [extracellular] <-> H+ [cytosol] + HYXN [cytosol]. Hypoxanthine ion-coupled transport, encoded by 1590_._213_._peg_._1364 or 1590_._213_._peg_._987.
- H2O [cytosol] + ATP [cytosol] + crotonobetaine [extracellular] -> ADP [cytosol] + Phosphate [cytosol] + H+ [cytosol] + crotonobetaine [cytosol]. Crotono-betaine ABC transport, encoded by 1590_._213_._peg_._2910 and 1590_._213_._peg_._2910 and 1590_._213_._peg_._2911.
- H2O [cytosol] + ATP [cytosol] + gly-pro-L [extracellular] -> ADP [cytosol] + Phosphate [cytosol] + H+ [cytosol] + gly-pro-L [cytosol]. Dipeptide transport via ABC system (gly-pro-L) (EC 3.A.1.5.-), encoded by 1590_._213_._peg_._1746 or 1590_._213_._peg_._1744 or 1590_._213_._peg_._1745 or (1590_._213_._peg_._1742 or 1590_._213_._peg_._2077 or 1590_._213_._peg_._2105 or 1590_._213_._peg_._2189 or 1590_._213_._peg_._2281 or 1590_._213_._peg_._2282 or 1590_._213_._peg_._650).
- H2O [cytosol] + ATP [cytosol] + Gly-Leu [extracellular] -> ADP [cytosol] + Phosphate [cytosol] + H+ [cytosol] + Gly-Leu [cytosol]. Gly-Leu ABC transporters (EC 3.A.1.5.-), encoded by 1590_._213_._peg_._1746 or 1590_._213_._peg_._1744 or 1590_._213_._peg_._1745 or (1590_._213_._peg_._1742 or 1590_._213_._peg_._2077 or 1590_._213_._peg_._2105 or 1590_._213_._peg_._2189 or 1590_._213_._peg_._2281 or 1590_._213_._peg_._2282 or 1590_._213_._peg_._650).
- H2O [cytosol] + ATP [cytosol] + BIOT [extracellular] -> ADP [cytosol] + Phosphate [cytosol] + H+ [cytosol] + BIOT [cytosol]. Biotin ABC transporter, encoded by 1590_._213_._peg_._2101 or 1590_._213_._peg_._2877.
- H2O [cytosol] + ATP [cytosol] + Mn2+ [extracellular] -> ADP [cytosol] + Phosphate [cytosol] + Mn2+ [cytosol] + H+ [cytosol]. ABC-type manganese permease complex (EC 3.6.3.35, 3.A.1.15.-, 7.2.2.c), encoded by 1590_._213_._peg_._1568 and 1590_._213_._peg_._1569 and 1590_._213_._peg_._1570.
- O2 [extracellular] <-> O2 [cytosol]. O2 transport via diffusion, no gene assigned.
- H2O [cytosol] + ATP [cytosol] + gly-glu-L [extracellular] -> ADP [cytosol] + Phosphate [cytosol] + H+ [cytosol] + gly-glu-L [cytosol]. Dipeptide transport via ABC system (gly-glu), encoded by 1590_._213_._peg_._1746 or 1590_._213_._peg_._1744 or 1590_._213_._peg_._1745 or (1590_._213_._peg_._1742 or 1590_._213_._peg_._2077 or 1590_._213_._peg_._2105 or 1590_._213_._peg_._2189 or 1590_._213_._peg_._2281 or 1590_._213_._peg_._2282 or 1590_._213_._peg_._650).
- H2O [cytosol] + ATP [cytosol] + Ala-Gln [extracellular] -> ADP [cytosol] + Phosphate [cytosol] + H+ [cytosol] + Ala-Gln [cytosol]. oligopeptide-transporting ATPase (EC 3.6.3.23, 3.A.1.5.-), encoded by 1590_._213_._peg_._1746 or 1590_._213_._peg_._1744 or 1590_._213_._peg_._1745 or (1590_._213_._peg_._1742 or 1590_._213_._peg_._2077 or 1590_._213_._peg_._2105 or 1590_._213_._peg_._2189 or 1590_._213_._peg_._2281 or 1590_._213_._peg_._2282 or 1590_._213_._peg_._650).
- H+ [extracellular] + Uracil [extracellular] <-> H+ [cytosol] + Uracil [cytosol]. Uracil permease (EC 2.A.40.-.-), encoded by 1590_._213_._peg_._1819 or 1590_._213_._peg_._1198.
- H2O [cytosol] + ATP [cytosol] + L-Glutamine [extracellular] -> ADP [cytosol] + Phosphate [cytosol] + L-Glutamine [cytosol] + H+ [cytosol]. ATP phosphohydrolase (polar-amino-acid-importing) (EC 3.6.3.21, 7.4.2.1), encoded by 1590_._213_._peg_._1389.
- H2O [cytosol] + ATP [cytosol] + met-L-ala-L [extracellular] -> ADP [cytosol] + Phosphate [cytosol] + H+ [cytosol] + met-L-ala-L [cytosol]. Dipeptide transport via ABC system (met-ala) (EC 3.A.1.5.-), encoded by 1590_._213_._peg_._1746 or 1590_._213_._peg_._1744 or 1590_._213_._peg_._1745 or (1590_._213_._peg_._1742 or 1590_._213_._peg_._2077 or 1590_._213_._peg_._2105 or 1590_._213_._peg_._2189 or 1590_._213_._peg_._2281 or 1590_._213_._peg_._2282 or 1590_._213_._peg_._650).
- H2O [cytosol] + ATP [cytosol] + gly-asn-L [extracellular] -> ADP [cytosol] + Phosphate [cytosol] + H+ [cytosol] + gly-asn-L [cytosol]. Dipeptide transport via ABC system (gly-asn) (EC 3.A.1.5.-), encoded by 1590_._213_._peg_._1746 or 1590_._213_._peg_._1744 or 1590_._213_._peg_._1745 or (1590_._213_._peg_._1742 or 1590_._213_._peg_._2077 or 1590_._213_._peg_._2105 or 1590_._213_._peg_._2189 or 1590_._213_._peg_._2281 or 1590_._213_._peg_._2282 or 1590_._213_._peg_._650).
- K+ [extracellular] <-> K+ [cytosol]. Potassium uptake (EC 1.A.1.-.-), encoded by 1590_._213_._peg_._1291.
- H2O [cytosol] + ATP [cytosol] + Ala-His [extracellular] -> ADP [cytosol] + Phosphate [cytosol] + H+ [cytosol] + Ala-His [cytosol]. oligopeptide-transporting ATPase (EC 3.6.3.23, 3.A.1.5.-), encoded by 1590_._213_._peg_._1746 or 1590_._213_._peg_._1744 or 1590_._213_._peg_._1745 or (1590_._213_._peg_._1742 or 1590_._213_._peg_._2077 or 1590_._213_._peg_._2105 or 1590_._213_._peg_._2189 or 1590_._213_._peg_._2281 or 1590_._213_._peg_._2282 or 1590_._213_._peg_._650).
- H2O [cytosol] + ATP [cytosol] + Thiamin [extracellular] -> ADP [cytosol] + Phosphate [cytosol] + H+ [cytosol] + Thiamin [cytosol]. thiamine transport via ABC system (EC 7.6.2.p), encoded by 1590_._213_._peg_._2297 and 1590_._213_._peg_._2298.
- CO2 [extracellular] <-> CO2 [cytosol]. CO2 transporter via diffusion, no gene assigned.
- Menaquinone 7 [extracellular] -> Menaquinone 7 [cytosol]. Menaquinone transport, no gene assigned.
- Lanosterol [extracellular] -> Lanosterol [cytosol]. ATP-dependent permease AUS1, no gene assigned.
- Cl- [extracellular] -> Cl- [cytosol]. chlorideion transport out via diffusion, no gene assigned.
- H+ [extracellular] + L-Valine [extracellular] -> H+ [cytosol] + L-Valine [cytosol]. L-valine transport in via proton symport, no gene assigned.
- H+ [extracellular] + L-Isoleucine [extracellular] -> H+ [cytosol] + L-Isoleucine [cytosol]. Branched chain amino acid:H+ symporter (Isoleucine), no gene assigned.
- H+ [extracellular] + Folate [extracellular] -> H+ [cytosol] + Folate [cytosol]. folate transport via proton simport, no gene assigned.
- PAN [extracellular] + Na+ [extracellular] -> PAN [cytosol] + Na+ [cytosol]. Pantothenate sodium symporter, no gene assigned.
- Ca2+ [extracellular] + H+ [cytosol] -> Ca2+ [cytosol] + H+ [extracellular]. calcium transport in/out via proton antiporter (EC 2.A.19.-.-), no gene assigned.
- H2O [cytosol] + ATP [cytosol] + Spermidine [extracellular] -> ADP [cytosol] + Phosphate [cytosol] + H+ [cytosol] + Spermidine [cytosol]. spermidine transport via ABC system (EC 3.6.3.31), no gene assigned.
- H2O [cytosol] + ATP [cytosol] + Heme [extracellular] -> ADP [cytosol] + Phosphate [cytosol] + Heme [cytosol] + H+ [cytosol]. Heme transport via ABC system, no gene assigned.
- NAD [cytosol] + 2.8 H+ [extracellular] + 2-Demethylmenaquinol 8 [cytosol] -> NADH [cytosol] + 3.8 H+ [cytosol] + 2-Demethylmenaquinone 8 [cytosol]. NADH dehydrogenase (demethylmenaquinone-8 & 2.8 protons) (EC 1.6.5.3), no gene assigned.
- Nicotinamide ribonucleotide [extracellular] -> Nicotinamide ribonucleotide [cytosol]. NMN permease, no gene assigned.
- Sulfate [extracellular] + H+ [extracellular] -> Sulfate [cytosol] + H+ [cytosol]. sulfate transport in via proton symport (EC 2.A.53.-.-), no gene assigned.
- H+ [extracellular] + ocdca [extracellular] -> H+ [cytosol] + ocdca [cytosol]. Octadecanoate transport via proton symport, no gene assigned.
- H2O [cytosol] + ATP [cytosol] + Cu2+ [extracellular] -> ADP [cytosol] + Phosphate [cytosol] + Cu2+ [cytosol] + H+ [cytosol]. Copper transport via ABC system, encoded by 1590_._213_._peg_._1783 or 1590_._213_._peg_._1811 or 1590_._213_._peg_._2535.
- H2O [cytosol] + ATP [cytosol] + Cu2+ [cytosol] -> ADP [cytosol] + Phosphate [cytosol] + Cu2+ [extracellular] + H+ [cytosol]. Copper-transporting ATPase (EC 3.6.3.-, 3.6.3.4, 3.A.3.-.-), encoded by 1590_._213_._peg_._1783 or 1590_._213_._peg_._1811 or 1590_._213_._peg_._2535.
- H2O [cytosol] + ATP [cytosol] + Mg [extracellular] -> ADP [cytosol] + Phosphate [cytosol] + H+ [cytosol] + Mg [cytosol]. Mg2+-importing ATPase (EC 3.6.3.2, 7.2.2.m), no gene assigned.
- Mg [cytosol] <-> Mg [extracellular]. magnesium transport in/out via permease (no H+) (EC 1.A.35.-.-), encoded by 1590_._213_._peg_._1337 or 1590_._213_._peg_._2825.

Genes: 1590_._213_._peg_._1592, 1590_._213_._peg_._1215, 1590_._213_._peg_._2883, 1590_._213_._peg_._363, 1590_._213_._peg_._1216, 1590_._213_._peg_._2881, 1590_._213_._peg_._364, 1590_._213_._peg_._1783, 1590_._213_._peg_._1811, 1590_._213_._peg_._2535, 1590_._213_._peg_._1310, 1590_._213_._peg_._1791, 1590_._213_._peg_._427, 1590_._213_._peg_._1746, 1590_._213_._peg_._1744, 1590_._213_._peg_._1745, 1590_._213_._peg_._1742, 1590_._213_._peg_._2077, 1590_._213_._peg_._2105, 1590_._213_._peg_._2189, 1590_._213_._peg_._2281, 1590_._213_._peg_._2282, 1590_._213_._peg_._650, 1590_._213_._peg_._1395, 1590_._213_._peg_._1413, 1590_._213_._peg_._1929, 1590_._213_._peg_._1942, 1590_._213_._peg_._56, 1590_._213_._peg_._594, 1590_._213_._peg_._1753, 1590_._213_._peg_._1933, 1590_._213_._peg_._2734, 1590_._213_._peg_._4, 1590_._213_._peg_._3, 1590_._213_._peg_._834, 1590_._213_._peg_._1969, 1590_._213_._peg_._2310, 1590_._213_._peg_._2312, 1590_._213_._peg_._1731, 1590_._213_._peg_._2894, 1590_._213_._peg_._112, 1590_._213_._peg_._681, 1590_._213_._peg_._682, 1590_._213_._peg_._685, 1590_._213_._peg_._695, 1590_._213_._peg_._683, 1590_._213_._peg_._684, 1590_._213_._peg_._1593, 1590_._213_._peg_._240, 1590_._213_._peg_._2978, 1590_._213_._peg_._2270, 1590_._213_._peg_._584, 1590_._213_._peg_._1959, 1590_._213_._peg_._2009, 1590_._213_._peg_._1960, 1590_._213_._peg_._2993, 1590_._213_._peg_._1472, 1590_._213_._peg_._2872, 1590_._213_._peg_._2584, 1590_._213_._peg_._1131, 1590_._213_._peg_._2474, 1590_._213_._peg_._2910, 1590_._213_._peg_._2911, 1590_._213_._peg_._989, 1590_._213_._peg_._1819, 1590_._213_._peg_._491, 1590_._213_._peg_._2048, 1590_._213_._peg_._2050, 1590_._213_._peg_._1561, 1590_._213_._peg_._1573, 1590_._213_._peg_._2157, 1590_._213_._peg_._3118, 1590_._213_._peg_._3116, 1590_._213_._peg_._3121, 1590_._213_._peg_._3122, 1590_._213_._peg_._3117, 1590_._213_._peg_._430, 1590_._213_._peg_._1497, 1590_._213_._peg_._1976, 1590_._213_._peg_._2928, 1590_._213_._peg_._720, 1590_._213_._peg_._827, 1590_._213_._peg_._1017, 1590_._213_._peg_._1069, 1590_._213_._peg_._1410, 1590_._213_._peg_._885, 1590_._213_._peg_._142, 1590_._213_._peg_._143, 1590_._213_._peg_._144, 1590_._213_._peg_._145, 1590_._213_._peg_._2338, 1590_._213_._peg_._2494, 1590_._213_._peg_._770, 1590_._213_._peg_._1337, 1590_._213_._peg_._2825, 1590_._213_._peg_._2331, 1590_._213_._peg_._2332, 1590_._213_._peg_._608, 1590_._213_._peg_._2054, 1590_._213_._peg_._1364, 1590_._213_._peg_._987, 1590_._213_._peg_._2101, 1590_._213_._peg_._2877, 1590_._213_._peg_._1568, 1590_._213_._peg_._1569, 1590_._213_._peg_._1570, 1590_._213_._peg_._1198, 1590_._213_._peg_._1389, 1590_._213_._peg_._1291, 1590_._213_._peg_._2297, 1590_._213_._peg_._2298, 1590_._213_._peg_._1615, 1590_._213_._peg_._1924, 1590_._213_._peg_._2348, 1590_._213_._peg_._2509, 1590_._213_._peg_._2951, 1590_._213_._peg_._2954, 1590_._213_._peg_._57, 1590_._213_._peg_._873, 1590_._213_._peg_._55, 1590_._213_._peg_._926, 1590_._213_._peg_._2508, 1590_._213_._peg_._925